Path2Models BMID000000142681: Reactions with no subsystem (part 3 of 5)
Organism: Escherichia coli (strain ATCC 33849 / DSM 4235 / NCIB 12045 / K12 / DH1)
688 reactions and 646 genes.

reaction | equation | compartment | EC | gene rule | PMID
MNXR23948_i | H(+) + NADH(2-) + a crotonyl-[acp] <=> a butyryl-[acp] + NAD(+) | intracellular | 1.3.1.9 | - | -
MNXR63792_i | H(+) + a butyryl-[acp] + malonyl-CoA <=> CoA + CO(2) + a 3-oxo-hexanoyl-[acp] | intracellular | 2.3.1.41 | MetaCyc_GJMW_2605_MONOMER | -
MNXR9219_i | 2 H(+) + S-adenosyl-L-methionine + cobalt-precorrin-7 <=> CO(2) + S-adenosyl-L-homocysteine + cobalt-precorrin-8x | intracellular | 2.1.1.196 | - | -
MNXR37818_i | cobalt-precorrin-8x <=> cobyrinate | intracellular | - | - | -
MNXR59168_i: S-adenosyl-L-methionine:tRNA 5-methylaminomethyl-2-thiouridine methyltransferase | H(+) + S-adenosyl-L-homocysteine + tRNA containing 5-methylaminomethyl-2-thiouridylate <=> S-adenosyl-L-methionine + a tRNA containing 5-aminomethyl-2-thiouridine | intracellular | 2.1.1.61 | MetaCyc_GJMW_2563_MONOMER | -
_2.1.1.61-RXN: 2.1.1.61-RXN | polynucleotide + S-adenosyl-L-methionine <=> S-adenosyl-L-homocysteine + tRNA containing 5-methylaminomethyl-2-thiouridylate | intracellular | - | MetaCyc_GJMW_2563_MONOMER | -
MNXR57541_i | H(+) + S-adenosyl-L-homocysteine + N1-methylguanine9 in tRNA <=> guanine9 in tRNA + S-adenosyl-L-methionine | intracellular | 2.1.1.221 | MetaCyc_GJMW_1092_MONOMER | -
MNXR57540_i | H(+) + S-adenosyl-L-homocysteine + N1-methylguanine37 in tRNA <=> guanine37 in tRNA + S-adenosyl-L-methionine | intracellular | 2.1.1.228 | MetaCyc_GJMW_1092_MONOMER | -
MNXR37816_i | H(+) + S-adenosyl-L-methionine + cobalt-precorrin-3 <=> S-adenosyl-L-homocysteine + cobalt-precorrin-4 | intracellular | 2.1.1.131 | MetaCyc_GJMW_570_MONOMER | -
MNXR37817_i | S-adenosyl-L-homocysteine + cobalt-precorrin-5A <=> S-adenosyl-L-methionine + cobalt-precorrin-4 | intracellular | 2.1.1.133 | - | -
MNXR441_i: S-adenosyl-L-methionine:(E)-prop-1-ene-1,2,3-tricarboxylate 2'-O-methyltransferase | trans-aconitate(3-) + S-adenosyl-L-methionine <=> S-adenosyl-L-homocysteine + (2E)-3-(methoxycarbonyl)pent-2-enedioate(2-) | intracellular | 2.1.1.144 | MetaCyc_GJMW_2174_MONOMER | -
MNXR9218_i | 2 H(+) + S-adenosyl-L-homocysteine + cobalt-precorrin-6A <=> S-adenosyl-L-methionine + cobalt-precorrin-5B | intracellular | 2.1.1.195 | - | -
MNXR9226_i | H2O + cobalt-precorrin-5A <=> H(+) + cobalt-precorrin-5B + acetaldehyde | intracellular | 3.7.1.12 | - | -
MNXR1047_i | 2 H2O + acetaldehyde <=> hydrogen peroxide + ethanol | intracellular | 1.11.1.6 | MetaCyc_GJMW_1955_MONOMER | -
MNXR23435_i | ethanol + phosphate <=> ethyl phosphate(2-) + H2O | intracellular | 3.1.3.1 | MetaCyc_GJMW_171_MONOMER or MetaCyc_GJMW_221_MONOMER or MetaCyc_GJMW_2053_MONOMER or MetaCyc_GJMW_2451_MONOMER or MetaCyc_GJMW_2715_MONOMER or MetaCyc_GJMW_2961_MONOMER or MetaCyc_GJMW_2986_MONOMER or MetaCyc_GJMW_3293_MONOMER or MetaCyc_GJMW_3947_MONOMER | -
MNXR37815_i | H(+) + S-adenosyl-L-homocysteine + cobalt-precorrin-3 <=> S-adenosyl-L-methionine + cobalt-precorrin-2 | intracellular | 2.1.1.151 | - | -
MNXR61903_i | S-adenosyl-L-methionine + peptidyl-glutamate <=> a protein-L-glutamate--O5-methyl-ester + S-adenosyl-L-homocysteine | intracellular | 2.1.1.80 | MetaCyc_GJMW_1801_MONOMER | -
MNXR62022_i | methanol + peptidyl-glutamate <=> a protein-L-glutamate--O5-methyl-ester + H2O | intracellular | 3.1.1.61 | MetaCyc_GJMW_1802_MONOMER | -
MNXR49860_i | H(+) + S-adenosyl-L-homocysteine + 5'-deoxyadenosine + L-methionine zwitterion + an unsulfurated sulfur acceptor + 2-methylthio-N-6-isopentyl adenosine-37 tRNA <=> 2 S-adenosyl-L-methionine + N-6-isopentyl adenosine-37 tRNA + S-sulfanyl-[acceptor] | intracellular | 2.8.1.- | MetaCyc_GJMW_2972_MONOMER | -
MNXR49618_i | an L-cysteine desulfurase + S-sulfanyl-[acceptor] <=> an [L-cysteine desulfurase]-S-sulfanyl-L-cysteine + a sulfur acceptor | intracellular | - | MetaCyc_GJMW_898_MONOMER | -
MNXR22178_i | a carboxy-adenylated small subunit of molybdopterin synthase + an [L-cysteine desulfurase]-S-sulfanyl-L-cysteine <=> a thiocarboxylated small subunit of molybdopterin synthase + AMP + an L-cysteine desulfurase | intracellular | 2.8.1.11 | MetaCyc_GJMW_2868_MONOMER | -
MNXR63500_i | 2 a small subunit of molybdopterin synthase + molybdopterin(3-) <=> 2 a thiocarboxylated small subunit of molybdopterin synthase + precursor Z + H2O | intracellular | 2.8.1.12 | MetaCyc_GJMW_2909_MONOMER | -
MNXR9544_i | diphosphate(3-) + precursor Z <=> GTP | intracellular | 4.1.99.18 | MetaCyc_GJMW_2913_MONOMER | -
MNXR24160_i | L-cysteine zwitterion + an L-cysteine desulfurase <=> L-alanine zwitterion + an [L-cysteine desulfurase]-S-sulfanyl-L-cysteine | intracellular | 2.8.1.7 | MetaCyc_GJMW_898_MONOMER or MetaCyc_GJMW_1167_MONOMER | -
MNXR62633_i | H(+) + L-cysteine zwitterion + a sulfur acceptor <=> L-alanine zwitterion + S-sulfanyl-[acceptor] | intracellular | 2.8.1.7 | MetaCyc_GJMW_898_MONOMER | -
MNXR49040_i | H(+) + biotin + 2 5'-deoxyadenosine + 2 L-methionine zwitterion + an unsulfurated sulfur acceptor <=> dethiobiotin(1-) + 2 S-adenosyl-L-methionine + S-sulfanyl-[acceptor] | intracellular | 2.8.1.6 | MetaCyc_GJMW_2919_MONOMER | -
MNXR24120_i | 2 H(+) + an epoxyqueuosine34 in tRNA + adenine + L-methionine zwitterion <=> a 7-aminomethyl-7-deazaguanosine34 in tRNA + S-adenosyl-L-methionine | intracellular | 2.4.99.17 | MetaCyc_GJMW_3272_MONOMER | -
MNXR63854_i | 7-ammoniomethyl-7-deazaguanine + a guanine34 in tRNA <=> a 7-aminomethyl-7-deazaguanosine34 in tRNA + guanine | intracellular | 2.4.2.29 | MetaCyc_GJMW_3271_MONOMER | -
MNXR62085_i | H(+) + queuine + a guanine34 in tRNA <=> guanine + queuosine at position 34 of a tRNA | intracellular | 2.4.2.29 | MetaCyc_GJMW_3271_MONOMER | -
MNXR49556_i | an epoxyqueuosine34 in tRNA <=> queuosine at position 34 of a tRNA | intracellular | - | MetaCyc_GJMW_3909_MONOMER | -
MNXR24172_i | H2O + guanosine <=> aldehydo-D-ribose + guanine | intracellular | 3.2.2.1 | MetaCyc_GJMW_3041_MONOMER | -
MNXR24255_i | beta-D-ribose <=> aldehydo-D-ribose | intracellular | - | - | -
MNXR22786_i | H(+) + ribose-1-arsenate + dihydrolipoate <=> lipoate + aldehydo-D-ribose + arsenite(1-) | intracellular | - | MetaCyc_GJMW_1203_MONOMER or MetaCyc_GJMW_1228_MONOMER | -
MNXR62118_i | H(+) + ADP + D-ribose 5-phosphate <=> aldehydo-D-ribose + ATP | intracellular | 2.7.1.15 | MetaCyc_GJMW_4328_MONOMER | -
MNXR6175_i | H2O + uridine <=> uracil + aldehydo-D-ribose | intracellular | 3.2.2.3 | MetaCyc_GJMW_3041_MONOMER | -
MNXR20082_i | H2O + adenosine <=> adenine + aldehydo-D-ribose | intracellular | 3.2.2.7 | MetaCyc_GJMW_3647_MONOMER | -
MNXR20463_i | H2O + inosine <=> aldehydo-D-ribose + hypoxanthine | intracellular | 3.2.2.2 | - | -
MNXR24171_i | H2O + xanthosine <=> aldehydo-D-ribose + 9H-xanthine | intracellular | 3.2.2.1 | MetaCyc_GJMW_3041_MONOMER | -
MNXR37246_i | H2O + purine ribonucleoside <=> aldehydo-D-ribose + purine nucleobase | intracellular | 3.2.2.1 | MetaCyc_GJMW_3041_MONOMER | -
MNXR37237_i | purine ribonucleoside + phosphate <=> alpha-D-ribose 1-phosphate(2-) + purine nucleobase | intracellular | 2.4.2.1 | MetaCyc_GJMW_3692_MONOMER | -
MNXR55961_i: ATP:3'-dephospho-CoA 5-triphosphoribosyltransferase | adenine + 2'-(5''-triphosphoribosyl)-3'-dephospho-CoA <=> ATP + 3'-dephospho-CoA(2-) | intracellular | 2.7.8.25 | MetaCyc_GJMW_3078_MONOMER | -
MNXR24137_i | uracil + an AP(apurinic or apyrimidinic) site created by glycosylic bond cleavage <=> a DNA with uracil | intracellular | 3.2.2.27 | MetaCyc_GJMW_1117_MONOMER | -
MNXR24028_i | H2O + arsenite(1-) + an oxidized glutaredoxin <=> a reduced glutaredoxin + arsenate(2-) | intracellular | 1.20.4.1 | MetaCyc_GJMW_1203_MONOMER or MetaCyc_GJMW_1228_MONOMER or MetaCyc_GJMW_213_MONOMER | -
MNXR20655_i | 2 glutathione + an oxidized glutaredoxin <=> glutathione disulfide(2-) + a reduced glutaredoxin | intracellular | 1.8.4.- | - | -
MNXR62684_i | H(+) + NH4(+) + 5'-deoxyadenosine + dTDP-3-oxo-3,4,6-trideoxy-α-D-glucopyranose + L-methionine zwitterion + an oxidized electron acceptor <=> dTDP-4-amino-4,6-dideoxy-D-glucose(1-) + S-adenosyl-L-methionine + AH2 | intracellular | 4.3.1.- | - | -
MNXR56309_i: NADH:acceptor oxidoreductase | H(+) + NADH(2-) + an oxidized electron acceptor <=> AH2 + NAD(+) | intracellular | 1.6.99.3, 1.6.99.5 | MetaCyc_GJMW_1408_MONOMER or MetaCyc_GJMW_986_MONOMER or MetaCyc_GJMW_1212_MONOMER or MetaCyc_GJMW_1214_MONOMER or MetaCyc_GJMW_1216_MONOMER or MetaCyc_GJMW_1406_MONOMER or MetaCyc_GJMW_1409_MONOMER or MetaCyc_GJMW_1411_MONOMER or MetaCyc_GJMW_1413_MONOMER or MetaCyc_GJMW_1415_MONOMER or MetaCyc_GJMW_1416_MONOMER or MetaCyc_GJMW_1417_MONOMER or MetaCyc_GJMW_1407_MONOMER | -
MNXR56260_i: NADPH:acceptor oxidoreductase | H(+) + NADPH + an oxidized electron acceptor <=> AH2 + NADP(+) | intracellular | 1.6.99.1, 1.6.99.6 | MetaCyc_GJMW_363_MONOMER or MetaCyc_GJMW_685_MONOMER or MetaCyc_GJMW_2280_MONOMER or MetaCyc_GJMW_2793_MONOMER or MetaCyc_GJMW_3631_MONOMER | -
MNXR63485_i | AH2 + poly(sulfide) macromolecule <=> poly(sulfide) macromolecule + hydrogen sulfide + an oxidized electron acceptor | intracellular | 1.97.1.3 | MetaCyc_GJMW_714_MONOMER | -
MNXR37787_i | H(+) + poly(sulfide) macromolecule <=> elemental sulfur + hydrogen sulfide | intracellular | - | - | -
MNXR24790_i | elemental sulfur + glutathione <=> S-sulfanylglutathionate(1-) | intracellular | - | - | -
MNXR37333_i | 2 H(+) + 2 S-sulfanylglutathionate(1-) <=> bisorganyltrisulfane + hydrogen sulfide | intracellular | - | - | -
MNXR20331_i | H(+) + a trans-2-enoyl-[acyl-carrier protein] + NADPH <=> NADP(+) + a 2,3,4-saturated fatty acyl-[acp] | intracellular | 1.3.1.10 | - | -
MNXR20330_i | H(+) + NADH(2-) + a trans-2-enoyl-[acyl-carrier protein] <=> a 2,3,4-saturated fatty acyl-[acp] + NAD(+) | intracellular | 1.3.1.9 | - | -
MNXR36837_i | CO(2) + a 3-oxoacyl-[acp] + holo-[acyl-carrier protein] <=> a 2,3,4-saturated fatty acyl-[acp] + a malonyl-[acp] | intracellular | 2.3.1.41 | MetaCyc_GJMW_2601_MONOMER or MetaCyc_GJMW_2605_MONOMER | -
MNXR47463_i | CO(2) + an acetoacetyl-[acp] + holo-[acyl-carrier protein] <=> acetyl-[acyl-carrier protein] + a malonyl-[acp] | intracellular | 2.3.1.41 | MetaCyc_GJMW_2601_MONOMER or MetaCyc_GJMW_2605_MONOMER | -
MNXR61508_i | CO(2) + a 3-oxoacyl-[acp] + holo-[acyl-carrier protein] <=> a malonyl-[acp] + acyl-[acyl-carrier protein] | intracellular | 2.3.1.41 | MetaCyc_GJMW_1369_MONOMER or MetaCyc_GJMW_2601_MONOMER or MetaCyc_GJMW_2603_MONOMER or MetaCyc_GJMW_2605_MONOMER | -
MNXR37931_i | a cis-Δ3-decenoyl-[acp] + a malonyl-[acp] <=> a 3-oxo-cis-Δ5-dodecenoyl-[acp] + CO(2) + holo-[acyl-carrier protein] | intracellular | - | MetaCyc_GJMW_2601_MONOMER | -
MNXR37887_i | H2O + a palmitoyl-[acp] <=> H(+) + palmitate + holo-[acyl-carrier protein] | intracellular | 3.1.2.14 | - | -
MNXR63775_i | H2O + a stearoyl-[acp] <=> H(+) + stearate + holo-[acyl-carrier protein] | intracellular | 3.1.2.14 | - | -
MNXR22144_i | H2O + 1-palmitoyl-2-linoleoyl-phosphatidylcholine <=> H(+) + palmitate + 2-18:2(9Z,12Z)-lysophosphatidylcholine | intracellular | 3.1.1.32 | MetaCyc_GJMW_4261_MONOMER | -
MNXR63796_i | H(+) + a dodecanoyl-[acp] + malonyl-CoA <=> CoA + CO(2) + a 3-oxo-myristoyl-[acp] | intracellular | 2.3.1.41 | MetaCyc_GJMW_2605_MONOMER | -
MNXR63793_i | H(+) + a hexanoyl-[acp] + malonyl-CoA <=> CoA + CO(2) + a 3-oxo-octanoyl-[acp] | intracellular | 2.3.1.41 | MetaCyc_GJMW_2605_MONOMER | -
MNXR63788_i | H(+) + a palmitoyl-[acp] + malonyl-CoA <=> a 3-oxo-stearoyl-[acp] + CoA + CO(2) | intracellular | 2.3.1.41 | MetaCyc_GJMW_2605_MONOMER | -
MNXR55224_i | H(+) + 1,4-dihydroxy-2-naphthoate + all-trans-Octaprenyl diphosphate <=> diphosphate(3-) + CO(2) + 2-demethylmenaquinol-8 | intracellular | 2.5.1.74 | MetaCyc_GJMW_4153_MONOMER | -
MNXR62641_i | 2 H(+) + 2-Methyl-4-amino-5-hydroxymethylpyrimidine diphosphate + (R,Z)- 2-(2-carboxy-4-methylthiazol-5(2H)-ylidene)ethyl phosphate <=> diphosphate(3-) + CO(2) + thiamine(1+) monophosphate(2-) | intracellular | 2.5.1.3 | MetaCyc_GJMW_4091_MONOMER | -
MNXR62640_i | 2 H(+) + 2-Methyl-4-amino-5-hydroxymethylpyrimidine diphosphate + 2-(2-carboxy-4-methylthiazol-5-yl)ethyl phosphate <=> diphosphate(3-) + CO(2) + thiamine(1+) monophosphate(2-) | intracellular | 2.5.1.3 | MetaCyc_GJMW_4091_MONOMER | -
MNXR55115_i | H(+) + H(+) + 3-ureido-isobutyrate + H2O <=> CO(2) + NH4(+) + (R)-3-aminoisobutyric acid zwitterion | intracellular | 3.5.1.6 | - | -
MNXR16285_i: N-carbamoyl-L-amino acid amidohydrolase | CO(2) + NH4(+) + an L-amino acid <=> N-carbamoyl-L-amino acid + H2O | intracellular | 3.5.1.87 | MetaCyc_GJMW_3164_MONOMER | -
MNXR4004_i: 2-Oxoglutarate carboxy-lyase | H(+) + 2-oxoglutarate <=> CO(2) + 4-oxobutanoate | intracellular | 4.1.1.71 | MetaCyc_GJMW_2969_MONOMER | -
MNXR7076_i | H(+) + (3E)-5-oxopent-3-ene-1,2,5-tricarboxylate <=> CO(2) + 2-oxohept-3-enedioate | intracellular | 4.1.1.68 | MetaCyc_GJMW_2517_MONOMER | -
MNXR8535_i: (R,R)-tartrate carboxy-lyase (D-glycerate-forming) | H(+) + L-tartrate <=> CO(2) + D-glycerate | intracellular | 4.1.1.73 | MetaCyc_GJMW_1888_MONOMER | -
MNXR11510_i | 2 H(+) + urea-1-carboxylate + ADP + phosphate <=> urea + CO(2) + H2O + ATP | intracellular | 6.3.4.6 | MetaCyc_GJMW_2983_MONOMER | -
MNXR24220_i | 7 H(+) + nitrite + 6 a reduced cytochrome c552 <=> 6 an oxidized cytochrome c552 + NH4(+) + 2 H2O | intracellular | 1.7.2.2 | MetaCyc_GJMW_4008_MONOMER | -
MNXR37222_i | 4 H(+) + H2O + 4 porphobilinogen(1-) <=> 4 H(+) + 4 NH4(+) + hydroxymethylbilane | intracellular | 2.5.1.61 | MetaCyc_GJMW_4277_MONOMER | -
MNXR32575_i | H2O + uroporphyrinogen III(8-) <=> hydroxymethylbilane | intracellular | 4.2.1.75 | MetaCyc_GJMW_4278_MONOMER | -
MNXR1428_i: 2,3-diaminopropanoate ammonia-lyase (adding water; pyruvate-forming) | H(+) + 3-amino-L-alanine + H2O <=> 2 NH4(+) + pyruvate | intracellular | 4.3.1.15 | MetaCyc_GJMW_837_MONOMER | -
MNXR56370_i: 2-Acetolactate pyruvate-lyase (carboxylating) | pyruvate + 2-Hydroxyethyl-ThPP <=> H(+) + 2-acetyllactate + Thiamine diphosphate | intracellular | 2.2.1.6 | ECDH1ME8569_0075 or ECDH1ME8569_0076 or ECDH1ME8569_3555 or ECDH1ME8569_3556 or ECDH1ME8569_3648 or ECDH1ME8569_3650 | -
MNXR57101_i | H(+) + AMP + Thiamine diphosphate <=> ATP + thiamine(1+) | intracellular | 2.7.6.2 | - | -
MNXR5103_i | H(+) + thiamine(1+) monophosphate(2-) + ADP <=> ATP + thiamine(1+) | intracellular | 2.7.1.89 | MetaCyc_GJMW_2590_MONOMER | -
MNXR5047_i | H2O + thiamine(1+) monophosphate(2-) <=> thiamine(1+) + phosphate | intracellular | 3.1.3.2 | MetaCyc_GJMW_737_MONOMER or MetaCyc_GJMW_4023_MONOMER | -
MNXR49244_i | pyruvate + an electron-transfer-related quinol <=> an electron-transfer-related quinone + (R)-lactate | intracellular | 1.1.5.- | MetaCyc_GJMW_1561_MONOMER | -
MNXR49865_i | glycerone phosphate + an electron-transfer-related quinol <=> an electron-transfer-related quinone + sn-glycerol 3-phosphate(2-) | intracellular | 1.1.5.3 | MetaCyc_GJMW_1452_MONOMER or MetaCyc_GJMW_1454_MONOMER or MetaCyc_GJMW_1453_MONOMER | -
MNXR55516_i | Ubiquinone-8 + sn-glycerol 3-phosphate(2-) <=> ubiquinol-8 + glycerone phosphate | intracellular | 1.1.5.3, 1.1.99.5 | MetaCyc_GJMW_1453_MONOMER | -
MNXR62064_i | an MDO-6-(glycerophospho)-D-glucose + 1,2-diacyl-sn-glycerol <=> an MDO-O-glucose + sn-glycerol 3-phosphate(2-) | intracellular | 2.7.8.20 | MetaCyc_GJMW_3719_MONOMER | -
MNXR59196_i: Glycerophosphodiester glycerophosphohydrolase | H2O + glycerol 1-phosphodiester <=> H(+) + sn-glycerol 3-phosphate(2-) + a primary alcohol | intracellular | 3.1.4.46 | MetaCyc_GJMW_1456_MONOMER or MetaCyc_GJMW_268_MONOMER | -
MNXR61450_i | [protein]-disulfide + H2O + a primary alcohol <=> alkyl hydroperoxide + 2 peptidyl-cysteine | intracellular | 1.11.1.15 | MetaCyc_GJMW_1218_MONOMER or MetaCyc_GJMW_3085_MONOMER | -
MNXR63926_i | thioredoxin + alkyl hydroperoxide <=> thioredoxin disulfide + H2O + a primary alcohol | intracellular | 1.11.1.15 | MetaCyc_GJMW_1218_MONOMER or MetaCyc_GJMW_3085_MONOMER | -
MNXR62107_i | H2O + NAD(+) + a primary alcohol <=> H(+) + NADH(2-) + alkyl hydroperoxide | intracellular | 1.8.1.- | MetaCyc_GJMW_3084_MONOMER | -
MNXR23954_i | H(+) + NADH(2-) + a trans hexadecenoyl-[acp] <=> a palmitoyl-[acp] + NAD(+) | intracellular | 1.3.1.9 | - | -
MNXR23952_i | H(+) + NADH(2-) + a trans dodec-2-enoyl-[acp] <=> a dodecanoyl-[acp] + NAD(+) | intracellular | 1.3.1.9 | - | -
MNXR23949_i | H(+) + NADH(2-) + a trans hex-2-enoyl-[acp] <=> a hexanoyl-[acp] + NAD(+) | intracellular | 1.3.1.9 | - | -
MNXR23934_i | H(+) + NADH(2-) + a trans-octadec-2-enoyl-[acp] <=> a stearoyl-[acp] + NAD(+) | intracellular | 1.3.1.9 | - | -
MNXR13475_i | H(+) + NADH(2-) + menadione <=> menadiol + NAD(+) | intracellular | 1.6.5.3, 1.6.5.9, 1.6.99.-, 1.6.99.5 | MetaCyc_GJMW_986_MONOMER or MetaCyc_GJMW_1212_MONOMER or MetaCyc_GJMW_1214_MONOMER or MetaCyc_GJMW_1216_MONOMER or MetaCyc_GJMW_1406_MONOMER or MetaCyc_GJMW_1409_MONOMER or MetaCyc_GJMW_1411_MONOMER or MetaCyc_GJMW_1413_MONOMER or MetaCyc_GJMW_1415_MONOMER or MetaCyc_GJMW_1416_MONOMER or MetaCyc_GJMW_1417_MONOMER | -
MNXR22918_i | H(+) + NADH(2-) + an [apo BCAA dehydrogenase E2 protein] N6-lipoyl-L-lysine <=> an [apo BCAA dehydrogenase E2 protein] N6-dihydrolipoyl-L-lysine + NAD(+) | intracellular | 1.8.1.4 | MetaCyc_GJMW_3564_MONOMER | -
MNXR22917_i | H(+) + NADH(2-) + a [2-oxoglutarate dehydrogenase E2 protein] N6-lipoyl-L-lysine <=> a [2-oxoglutarate dehydrogenase E2 protein] N6-dihydrolipoyl-L-lysine + NAD(+) | intracellular | 1.8.1.4 | MetaCyc_GJMW_3564_MONOMER | -
MNXR61473_i | H(+) + NADH(2-) + a [lipoyl-carrier protein] N6-lipoyl-L-lysine <=> a [lipoyl-carrier protein] N6-dihydrolipoyl-L-lysine + NAD(+) | intracellular | 1.8.1.4 | MetaCyc_GJMW_3564_MONOMER | -
MNXR55548_i: Dihydrolipoamide:NAD+ oxidoreductase | H(+) + NADH(2-) + lipoamide <=> (R)-dihydrolipoamide + NAD(+) | intracellular | 1.8.1.4 | MetaCyc_GJMW_3564_MONOMER | -
MNXR61938_i | DNA + NAD(+) + (deoxynucleotides)(m) <=> AMP + beta-nicotinamide D-ribonucleotide + (deoxynucleotides)(m) | intracellular | 6.5.1.2 | MetaCyc_GJMW_59_MONOMER or MetaCyc_GJMW_1279_MONOMER | -
MNXR59173_i: Carboxylic-ester hydrolase | H(+) + fatty acid anion + a primary alcohol <=> carboxylic ester + H2O | intracellular | 3.1.1.1 | MetaCyc_GJMW_1541_MONOMER or MetaCyc_GJMW_3319_MONOMER | -
MNXR56440_i: phosphate-monoester phosphohydrolase | a primary alcohol + phosphate <=> phosphate monoester (0) + H2O | intracellular | 3.1.3.1, 3.1.3.2 | MetaCyc_GJMW_737_MONOMER or MetaCyc_GJMW_4023_MONOMER or MetaCyc_GJMW_171_MONOMER or MetaCyc_GJMW_221_MONOMER or MetaCyc_GJMW_2053_MONOMER or MetaCyc_GJMW_2451_MONOMER or MetaCyc_GJMW_2715_MONOMER or MetaCyc_GJMW_2961_MONOMER or MetaCyc_GJMW_2986_MONOMER or MetaCyc_GJMW_3293_MONOMER or MetaCyc_GJMW_3947_MONOMER | -
MNXR61891_i | acceptor beta-D-glucuronoside + H2O <=> a primary alcohol + D-glucuronate | intracellular | 3.2.1.31 | MetaCyc_GJMW_2072_MONOMER | -
MNXR61965_i | keto-D-fructuronate <=> D-glucuronate | intracellular | 5.3.1.12 | MetaCyc_GJMW_621_MONOMER | -
MNXR7457_i: 2'-Deoxyribonucleoside diphosphate:oxidized-thioredoxin 2'-oxidoreductase | thioredoxin + ribonucleoside diphosphate <=> thioredoxin disulfide + H2O + 2'-deoxyribonucleoside diphosphate | intracellular | 1.17.4.1 | MetaCyc_GJMW_1032_MONOMER or MetaCyc_GJMW_1033_MONOMER or MetaCyc_GJMW_1460_MONOMER or MetaCyc_GJMW_1461_MONOMER | -
MNXR7456_i: 2'-Deoxyribonucleoside triphosphate:oxydized-thioredoxin 2'-oxidoreductase | thioredoxin + ribonucleoside triphosphate <=> thioredoxin disulfide + H2O + 2'-deoxyribonucleoside triphosphate | intracellular | 1.17.4.2 | MetaCyc_GJMW_3838_MONOMER | -
MNXR59141_i: Deoxynucleoside triphosphate:DNA deoxynucleotidyltransferase | 2'-deoxyribonucleoside triphosphate + DNA <=> diphosphate(3-) + DNA | intracellular | 2.7.7.31, 2.7.7.49, 2.7.7.7 | MetaCyc_GJMW_1845_MONOMER or MetaCyc_GJMW_2_MONOMER or MetaCyc_GJMW_2513_MONOMER or MetaCyc_GJMW_2597_MONOMER or MetaCyc_GJMW_3052_MONOMER or MetaCyc_GJMW_3207_MONOMER or MetaCyc_GJMW_3447_MONOMER or MetaCyc_GJMW_3465_MONOMER or MetaCyc_GJMW_3497_MONOMER or MetaCyc_GJMW_3617_MONOMER or MetaCyc_GJMW_3705_MONOMER or MetaCyc_GJMW_3820_MONOMER or MetaCyc_GJMW_4221_MONOMER or MetaCyc_GJMW_3417_MONOMER | -
MNXR61634_i | H2O + DNA <=> DNA + a nucleoside monophosphate | intracellular | 3.1.11.1 | MetaCyc_GJMW_1683_MONOMER | -
MNXR61637_i | H2O + single-stranded DNA <=> a single-stranded oligodeoxyribonucleotide + a nucleoside monophosphate | intracellular | 3.1.11.6 | MetaCyc_GJMW_3255_MONOMER or MetaCyc_GJMW_1188_MONOMER | -
MNXR36846_i | DNA <=> DNA + a nucleoside monophosphate | intracellular | 3.1.11.2 | MetaCyc_GJMW_1938_MONOMER | -
MNXR38001_i | a tRNA precursor with a 5' extension and a short 3' extension <=> a tRNA precursor with a 5' extension + a nucleoside monophosphate | intracellular | 3.1.13.5 | MetaCyc_GJMW_2035_MONOMER | -
MNXR37999_i | ribonucleoside diphosphate + a tRNA precursor with a 5' extension <=> a tRNA precursor with a 5' extension and a short 3' extension + phosphate | intracellular | 2.7.7.56 | MetaCyc_GJMW_63_MONOMER | -
MNXR37998_i | a tRNA precursor with a 5' extension and a long 3' trailer <=> a tRNA precursor with a 5' extension and a short 3' extension + a nucleoside monophosphate | intracellular | 3.1.13.1 | MetaCyc_GJMW_193_MONOMER or MetaCyc_GJMW_2035_MONOMER or MetaCyc_GJMW_2407_MONOMER or MetaCyc_GJMW_3896_MONOMER | -
MNXR19665_i | a tRNA precursor with a 5' extension and a short 3' extension <=> a single-stranded RNA + a tRNA precursor with a short 3' extension | intracellular | 3.1.26.5 | MetaCyc_GJMW_193_MONOMER or MetaCyc_GJMW_2035_MONOMER or MetaCyc_GJMW_4375_MONOMER | -
MNXR19663_i | RNase III mRNA processing substrate <=> RNase III processing product mRNA + 2 a single-stranded RNA | intracellular | 3.1.26.3 | MetaCyc_GJMW_193_MONOMER or MetaCyc_GJMW_2035_MONOMER or MetaCyc_GJMW_1130_MONOMER or MetaCyc_GJMW_1342_MONOMER | -
MNXR24308_i | a tRNA precursor with a 5' extension <=> a single-stranded RNA + an uncharged tRNA | intracellular | 3.1.26.5 | MetaCyc_GJMW_193_MONOMER or MetaCyc_GJMW_2035_MONOMER | -
MNXR24323_i | RNase G degradation substrate mRNA <=> 2 a single-stranded RNA | intracellular | 3.1.26.12 | MetaCyc_GJMW_193_MONOMER or MetaCyc_GJMW_2035_MONOMER | -
MNXR24322_i | 5S rRNA + 2 a single-stranded RNA <=> 9S rRNA | intracellular | 3.1.26.12 | MetaCyc_GJMW_193_MONOMER or MetaCyc_GJMW_2035_MONOMER | -
MNXR24321_i | RNase E mRNA processing substrate <=> RNase E processing product mRNA + a single-stranded RNA | intracellular | 3.1.26.12 | MetaCyc_GJMW_193_MONOMER or MetaCyc_GJMW_2035_MONOMER | -
MNXR19661_i | RNase E degradation substrate mRNA <=> a single-stranded RNA | intracellular | 3.1.26.12 | MetaCyc_GJMW_193_MONOMER or MetaCyc_GJMW_2035_MONOMER | -
MNXR61664_i | messenger RNA <=> 2 a single-stranded RNA | intracellular | 3.1.26.-, 3.1.27.6 | MetaCyc_GJMW_3080_MONOMER | -
MNXR63952_i | rRNA <=> 2 a single-stranded RNA | intracellular | 3.1.27.6 | MetaCyc_GJMW_3080_MONOMER | -
MNXR24326_i | 23S rRNA <=> 2 a single-stranded RNA | intracellular | 3.1.27.6 | MetaCyc_GJMW_3080_MONOMER | -
MNXR38000_i | ribonucleoside diphosphate + an uncharged tRNA <=> a tRNA precursor with a short 3' extension + phosphate | intracellular | 2.7.7.56 | MetaCyc_GJMW_63_MONOMER | -
MNXR38002_i | a tRNA precursor with a short 3' extension <=> an uncharged tRNA + a nucleoside monophosphate | intracellular | 3.1.13.5 | MetaCyc_GJMW_2035_MONOMER | -
MNXR36848_i | a nucleoside monophosphate <=> RNase II degradation substrate mRNA | intracellular | 3.1.13.1 | MetaCyc_GJMW_193_MONOMER or MetaCyc_GJMW_2035_MONOMER or MetaCyc_GJMW_2407_MONOMER or MetaCyc_GJMW_3896_MONOMER | -
MNXR38004_i | a nucleoside monophosphate <=> mutated tRNA | intracellular | 3.1.13.1 | MetaCyc_GJMW_2407_MONOMER or MetaCyc_GJMW_3896_MONOMER | -
MNXR37944_i | a tRNA precursor with a 5' extension and a long 3' trailer <=> a tRNA precursor with a 5' extension + a nucleoside monophosphate | intracellular | 3.1.13.1 | MetaCyc_GJMW_2407_MONOMER or MetaCyc_GJMW_3896_MONOMER | -
MNXR61640_i | a nucleoside monophosphate + polynucleotide <=> a tRNA precursor | intracellular | 3.1.13.5 | MetaCyc_GJMW_1884_MONOMER | -
MNXR61655_i | H2O + a RNA-DNA hybrid <=> DNA + a nucleoside monophosphate | intracellular | 3.1.26.4 | MetaCyc_GJMW_3466_MONOMER or MetaCyc_GJMW_3498_MONOMER | -
MNXR36394_i: 5'-ribonucleotide phosphohydrolase | H2O + a nucleoside monophosphate <=> ribonucleoside + phosphate | intracellular | 3.1.3.31, 3.1.3.5 | MetaCyc_GJMW_1401_MONOMER | -
MNXR56444_i: 3'-Ribonucleotide phosphohydrolase | H2O + nucleoside 3'-phosphate <=> ribonucleoside + phosphate | intracellular | 3.1.3.31, 3.1.3.6 | MetaCyc_GJMW_964_MONOMER | -
MNXR61647_i | H2O + DNA <=> a 5'-phospho terminated DNA + a 3'-hydroxy terminated DNA | intracellular | 3.1.21.7 | MetaCyc_GJMW_4086_MONOMER | -
MNXR61738_i | DNA + an alkylated nucleobase <=> an alkylated DNA + H2O | intracellular | 3.2.2.21 | MetaCyc_GJMW_1626_MONOMER | -
_3.2.2.20-RXN: 3.2.2.20-RXN | a DNA with alkylated adenine + H2O <=> DNA + 3-methyladenine | intracellular | - | MetaCyc_GJMW_164_MONOMER | -
MNXR24216_i | 3-methyladenine + a DNA containing a purinic site <=> a DNA with alkylated adenine + H2O | intracellular | 3.2.2.20 | MetaCyc_GJMW_164_MONOMER | -
MNXR36914_i | DNA + 2,6-diamino-5-formamido-4-hydroxypyrimidine <=> a DNA containing ring-opened 7-methylguanine + H2O | intracellular | 3.2.2.23 | MetaCyc_GJMW_71_MONOMER | -
MNXR24313_i | a polycistronic tRNA precursor <=> a tRNA precursor with a 5' extension and a short 3' extension + a polycistronic tRNA precursor | intracellular | 3.1.26.12 | MetaCyc_GJMW_193_MONOMER or MetaCyc_GJMW_2035_MONOMER | -
MNXR24306_i | a polycistronic tRNA precursor <=> a polycistronic tRNA precursor + a tRNA precursor with a 5' extension and a long 3' trailer | intracellular | 3.1.26.12 | MetaCyc_GJMW_193_MONOMER or MetaCyc_GJMW_2035_MONOMER | -